One subsystem of Gut microbiome atlas model msp_0131, a genome-scale metabolic model of Phascolarctobacterium faecium (metagenomic species pangenome msp_0131): 3 reactions.
The model file names no subsystems; reactions are grouped by the subsystem or pathway that their identifiers have in BiGG, VMH, KEGG or MetaCyc, so a group may be only a fragment of its pathway.

1. rxn07804, EC 1.-.-.-
   2 NADPH + 2 H+ + Trinitrotoluene -> H2O + 2 NADP + 4-Hydroxylamino-2,6-dinitrotoluene  (cytosol)

2. rxn07807, EC 1.-.-.-
   2 NADH + 2 H+ + Trinitrotoluene -> H2O + 2 NAD + 4-Hydroxylamino-2,6-dinitrotoluene  (cytosol)

3. rxn07832, EC 1.-.-.-
   2 NADH + 2 H+ + Trinitrotoluene <-> H2O + 2 NAD + 2-Hydroxylamino-4,6-dinitrotoluene  (cytosol)

Subsystem: Nitrotoluene degradation